Pathway: Cysteine and methionine metabolism - Psychromonas sp. GE-S-Ul-11
KEGG pathway psys00270
Organism: Psychromonas sp. GE-S-Ul-11 (Prokaryotes > Bacteria > other Gammaproteobacteria > Psychromonas)
Derived from the reference map by orthology, which does not show that the pathway is active here.
Only part of this genome's gene assignments is listed here.
Class: Metabolism > Amino acid metabolism

## Reactions
  L-Methionine => S-Adenosyl-L-methionine. Orthophosphate + Diphosphate + S-Adenosyl-L-methionine <=> ATP + L-Methionine + H2O (R00177, EC 2.5.1.6). Catalysed by S-adenosylmethionine synthetase: metK (ACJ3XG_09700).
  5'-Methylthioadenosine => 5-Methylthio-D-ribose. 5'-Methylthioadenosine + H2O <=> Adenine + 5-Methylthio-D-ribose (R01401, EC 3.2.2.9). Catalysed by adenosylhomocysteine nucleosidase: mtnN (ACJ3XG_00930).
  L-Aspartate => 4-Phospho-L-aspartate. ATP + L-Aspartate <=> ADP + 4-Phospho-L-aspartate (R00480, EC 2.7.2.4). Catalysed by bifunctional aspartokinase / homoserine dehydrogenase 1: thrA (ACJ3XG_13925).
  L-Aspartate 4-semialdehyde <=> L-Homoserine. L-Homoserine + NAD+ <=> L-Aspartate 4-semialdehyde + NADH + H+ (R01773, EC 1.1.1.3). Catalysed by bifunctional aspartokinase / homoserine dehydrogenase 1: thrA.
  L-Aspartate 4-semialdehyde <=> L-Homoserine. L-Homoserine + NADP+ <=> L-Aspartate 4-semialdehyde + NADPH + H+ (R01775, EC 1.1.1.3). Catalysed by bifunctional aspartokinase / homoserine dehydrogenase 1: thrA.
  S-Adenosyl-L-homocysteine => S-Ribosyl-L-homocysteine. S-Adenosyl-L-homocysteine + H2O <=> S-Ribosyl-L-homocysteine + Adenine (R00194, EC 3.2.2.9). Catalysed by adenosylhomocysteine nucleosidase: mtnN.
